One subsystem of Path2Models BMID000000142421, a genome-scale metabolic model of Enterobacter aerogenes EA1509E: 12 reactions and 16 genes.
The model assigns no subsystems; reactions are grouped by the KEGG pathway of their KEGG reaction, so a group may be only a fragment of its pathway. Arrows are two-way because the pipeline did not curate directions.

1. L-ribulose-5-phosphate 4-epimerase, EC 5.1.3.4
   D-xylulose 5-phosphate(2-) <-> L-ribulose 5-phosphate(2-)  (intracellular)
   Genes: ST548_p5289

2. L-ribulose-5-phosphate 3-epimerase, EC 5.-.-.-, 5.1.3.1, 5.1.3.22
   L-xylulose 5-phosphate(2-) <-> L-ribulose 5-phosphate(2-)  (intracellular)
   Genes: ST548_p4903

3. R07671, EC 2.7.1.69
   ascorbate + Protein N(pi)-phospho-L-histidine <-> Protein histidine + L-ascorbate-6-phosphate  (intracellular)
   Genes: ST548_p4899 or ST548_p4900 or ST548_p4901 or ST548_p5370 or ST548_p7327 or ST548_p7328 or ST548_p7329

4. R07677, EC 3.1.1.-
   H2O + L-ascorbate-6-phosphate <-> H(+) + 3-dehydro-L-gulonate 6-phosphate  (intracellular)
   Genes: ST548_p4897

5. 3-dehydro-L-gulonate-6-phosphate carboxy-lyase, EC 4.1.1.85
   H(+) + 3-dehydro-L-gulonate 6-phosphate <-> L-xylulose 5-phosphate(2-) + CO(2)  (intracellular)
   Genes: ST548_p4902

6. R03277, EC 4.1.2.20
   pyruvate + 2-hydroxy-3-oxopropanoate <-> 2-dehydro-3-deoxy-D-glucarate(2-)  (intracellular)
   Genes: ST548_p3886

7. D-glucarate hydro-lyase, EC 4.2.1.40
   H2O + 2-dehydro-3-deoxy-D-glucarate(2-) <-> D-glucarate  (intracellular)
   Genes: ST548_p3463

8. D-Glucarate hydro-lyase, EC 4.2.1.40
   H2O + 5-dehydro-4-deoxy-D-glucarate(2-) <-> D-glucarate  (intracellular)
   Genes: ST548_p3463

9. 5-Dehydro-4-deoxy-D-glucarate tartronate-semialdehyde-lyase, EC 4.1.2.20
   pyruvate + 2-hydroxy-3-oxopropanoate <-> 5-dehydro-4-deoxy-D-glucarate(2-)  (intracellular)
   Genes: ST548_p3886

10. galactarate hydro-lyase (5-dehydro-4-deoxy-D-glucarate-forming), EC 4.2.1.42
   H2O + 5-dehydro-4-deoxy-D-glucarate(2-) <-> D-galactarate  (intracellular)
   Genes: ST548_p3887

11. UDP-glucose:NAD+ 6-oxidoreductase, EC 1.1.1.22
   H2O + UDP-D-glucose(2-) + 2 NAD(+) <-> 3 H(+) + 2 NADH(2-) + UDP-alpha-D-glucuronate(3-)  (intracellular)
   Genes: ST548_p7879

12. L-galactose:NAD+ 1-oxidoreductase, EC 1.1.1.122, 1.1.1.316
   H(+) + NADH(2-) + L-galactono-1,4-lactone <-> L-galactopyranose + NAD(+)  (intracellular)
   Genes: ST548_p5521

Subsystem: Ascorbate and aldarate metabolism